Pentose phosphate pathway in an organism or community that the file does not name
Subsystem of lane122s000601_bin.10.s (franciscozorrilla/soil_auxo), a genome-scale metabolic model of an organism or community that the file does not name. It holds 10 reactions and 10 genes.
The model file names no subsystems; reactions are grouped by the subsystem or pathway that their identifiers have in BiGG, VMH, KEGG or MetaCyc, so a group may be only a fragment of its pathway.

1. Glucose 6-phosphate dehydrogenase, EC 1.1.1.363, 1.1.1.49
   D-Glucose 6-phosphate + NADP+ <-> 6-phospho-D-glucono-1,5-lactone + H+ + NADPH  (cytosol)
   Genes: NODE_72_length_17587_cov_1_736037_5

2. 6-phosphogluconolactonase, EC 3.1.1.31
   6-phospho-D-glucono-1,5-lactone + H2O -> 6-Phospho-D-gluconate + H+  (cytosol)
   Genes: NODE_265_length_3937_cov_2_068912_4 or NODE_72_length_17587_cov_1_736037_4

3. 6-phosphogluconate dehydratase, EC 4.2.1.12
   6-Phospho-D-gluconate -> 2-Dehydro-3-deoxy-D-gluconate 6-phosphate + H2O  (cytosol)
   Genes: NODE_16_length_33373_cov_2_367041_26

4. 2-dehydro-3-deoxy-phosphogluconate aldolase, EC 4.1.2.14, 4.1.2.55
   2-Dehydro-3-deoxy-D-gluconate 6-phosphate -> Glyceraldehyde 3-phosphate + Pyruvate  (cytosol)

5. Transaldolase, EC 2.2.1.2
   Glyceraldehyde 3-phosphate + Sedoheptulose 7-phosphate <-> D-Erythrose 4-phosphate + D-Fructose 6-phosphate  (cytosol)
   Genes: NODE_44_length_23251_cov_2_839001_15

6. Sedoheptulose 1,7-bisphosphate D-glyceraldehyde-3-phosphate-lyase, EC 4.1.2.13
   Sedoheptulose 1,7-bisphosphate <-> Dihydroxyacetone phosphate + D-Erythrose 4-phosphate  (cytosol)
   Genes: NODE_94_length_14112_cov_2_039686_17

7. Transketolase, EC 2.2.1.1
   D-Erythrose 4-phosphate + D-Xylulose 5-phosphate <-> D-Fructose 6-phosphate + Glyceraldehyde 3-phosphate  (cytosol)
   Genes: NODE_106_length_13195_cov_1_673502_1 and NODE_106_length_13195_cov_1_673502_2

8. Transketolase, EC 2.2.1.1
   Alpha-D-Ribose 5-phosphate + D-Xylulose 5-phosphate <-> Glyceraldehyde 3-phosphate + Sedoheptulose 7-phosphate  (cytosol)
   Genes: NODE_106_length_13195_cov_1_673502_1 and NODE_106_length_13195_cov_1_673502_2

9. Phosphofructokinase (s7p), EC 2.7.1.11
   ATP + Sedoheptulose 7-phosphate -> ADP + H+ + Sedoheptulose 1,7-bisphosphate  (cytosol)
   Genes: NODE_26_length_28237_cov_2_629119_19

10. Ribulose 5-phosphate 3-epimerase, EC 5.1.3.1
   D-Ribulose 5-phosphate <-> D-Xylulose 5-phosphate  (cytosol)
   Genes: NODE_48_length_21586_cov_2_661862_15

Genes: NODE_16_length_33373_cov_2_367041_26, NODE_94_length_14112_cov_2_039686_17, NODE_72_length_17587_cov_1_736037_5, NODE_26_length_28237_cov_2_629119_19, NODE_265_length_3937_cov_2_068912_4, NODE_72_length_17587_cov_1_736037_4, NODE_48_length_21586_cov_2_661862_15, NODE_44_length_23251_cov_2_839001_15, NODE_106_length_13195_cov_1_673502_1, NODE_106_length_13195_cov_1_673502_2